1744.0 (lanl/friendlyNets): Thiamine metabolism
Organism: Propionibacterium freudenreichii
11 reactions and 10 genes.
The model file names no subsystems; reactions are grouped by the subsystem or pathway that their identifiers have in BiGG, VMH, KEGG or MetaCyc, so a group may be only a fragment of its pathway.

- H2O + Thiamin -> 4-Methyl-5--2-hydroxyethyl-thiazole + H+ + Toxopyrimidine in the cytosol. Thiamin hydrolase (EC 3.5.99.2), encoded by WP_049770804.1.
- Toxopyrimidine + ATP -> 4-Amino-5-phosphomethyl-2-methylpyrimidine + ADP + H+ in the cytosol. ATP:4-amino-5-hydroxymethyl-2-methylpyrimidine 5-phosphotransferase (EC 2.7.1.49), encoded by WP_269889603.1.
- ATP + H+ + 4-Amino-5-phosphomethyl-2-methylpyrimidine -> ADP + 4-Amino-2-methyl-5-diphosphomethylpyrimidine in the cytosol. ATP:4-amino-2-methyl-5-phosphomethylpyrimidine phosphotransferase (EC 2.7.4.7), encoded by WP_269889603.1.
- 4-Methyl-5--2-phosphoethyl-thiazole + 4-Amino-2-methyl-5-diphosphomethylpyrimidine -> Thiamine phosphate + PPi in the cytosol. 2-methyl-4-amino-5-hydroxymethylpyrimidine-diphosphate:4-methyl-5-(2-phosphoethyl)-thiazole 2-methyl-4-aminopyridine-5-methenyltransferase (EC 2.5.1.3), encoded by WP_063493851.1 or WP_013161523.1.
- ATP + H+ + Thiamine phosphate -> ADP + TPP in the cytosol. ATP:thiamin-phosphate phosphotransferase (EC 2.7.4.16), encoded by WP_013161208.1.
- 2-(2-Carboxy-4-methylthiazol-5-yl)ethyl phosphate + 2 H+ + 4-Amino-2-methyl-5-diphosphomethylpyrimidine -> CO2 + PPi + Thiamine phosphate in the cytosol. thiamine-phosphate diphosphorylase (EC 2.5.1.3), encoded by WP_063493851.1 or WP_013161523.1.
- S-Adenosyl-L-methionine + AIR <-> CO + Formate + L-Methionine + H+ + 4-Amino-5-phosphomethyl-2-methylpyrimidine + 5'-Deoxyadenosine in the cytosol. thiC (gene name) (EC 4.1.99.17), encoded by WP_269889587.1.
- Toxopyrimidine -> AIR in the cytosol. rxn02485, no gene assigned.
- ATP + 4-Methyl-5--2-hydroxyethyl-thiazole -> ADP + H+ + 4-Methyl-5--2-phosphoethyl-thiazole in the cytosol. ATP:4-methyl-5-(2-hydroxyethyl)-thiazole 2-phosphotransferase (EC 2.7.1.50), encoded by WP_230954116.1.
- Pyruvate + H+ + Glyceraldehyde3-phosphate -> CO2 + 1-deoxy-D-xylulose5-phosphate in the cytosol. 1-Deoxy-D-xylulose-5-phosphate pyruvate-lyase (carboxylating) (EC 2.2.1.7), encoded by WP_013161146.1.
- O2 + Glycine -> Iminoglycine + H2O2 in the cytosol. glycine oxidase (EC 1.4.3.19), encoded by WP_060762380.1 or WP_196488409.1.

Genes: WP_063493851.1, WP_013161523.1, WP_269889603.1, WP_049770804.1, WP_013161146.1, WP_230954116.1, WP_013161208.1, WP_060762380.1, WP_196488409.1, WP_269889587.1